16bestgem Phaeodactylum tricornutum: indole-3-acetate biosynthesis II
Organism: Phaeodactylum tricornutum
4 reactions and 14 genes.

1. L-Tryptophan decarboxy-lyase (AROMATIC-L-AMINO-ACID-DECARBOXYLASE-RXN)
   L-tryptophan + H+ => tryptamine + CO2  (cytosol)
   Genes: PHATRDRAFT_17671

2. 3-Indoleacetonitrile aminohydrolase (RXN-1404)
   (indol-3-yl)acetonitrile + 2 H2O => (indol-3-yl)acetate + ammonium  (cytosol)
   Genes: (PHATRDRAFT_21369) or (PHATRDRAFT_15536)

3. Indole-3-acetamide amidohydrolase (RXNN-404)
   (indol-3-yl)acetamide + H2O => (indol-3-yl)acetate + ammonium  (cytosol)
   Genes: (PHATR_46782) or (PHATRDRAFT_44534) or (PHATRDRAFT_bd1626) or (PHATRDRAFT_54969 and PHATRDRAFT_45451)

4. aspartate transaminase (TRYPTOPHAN-AMINOTRANSFERASE-RXN)
   L-tryptophan + 2-oxoglutarate <=> (indol-3-yl)pyruvate + L-glutamate  (cytosol)
   Genes: (PHATRDRAFT_bd870) or (PHATRDRAFT_23871 and PHATRDRAFT_23059) or (PHATRDRAFT_23871) or (PHATRDRAFT_43315) or (PHATRDRAFT_23059) or (PHATRDRAFT_22909) or (PHATR_10418)